blankName (saracardoso/Metabolic_Models): Histidine metabolism
Organism: Homo sapiens
15 reactions and 45 genes.

- 5-formiminotetrahydrofolate + glutamate => H+ + N-formimino-L-glutamate + THF in the cytosol. MAR04658 (EC 2.1.2.5), encoded by FTCD. PMID 10773664, 13672973, 14697341, 15272307, 7050870, 9677387. Closed in the default model.
- 4-aminobutyrate + ATP + histidine => AMP + H+ + homocarnosine + PPi in the cytosol. Formation of homocarnosine (EC 6.3.2.11), encoded by CARNS1. PMID 448355, 487087. Closed in the default model.
- H2O + homocarnosine => 4-aminobutyrate + histidine in the cytosol. Hydrolysis of homocarnosine (EC 3.4.13.18, 3.4.13.20), encoded by CNDP2 or CNDP1. PMID 2334521, 4026801. Closed in the default model.
- H+ + histidine => CO2 + histamine in the cytosol. MAR04428 (EC 4.1.1.22, 4.1.1.28), encoded by DDC or HDC. PMID 11513473, 6778871.
- histamine + SAM => H+ + N-methylhistamine + SAH in the cytosol. MAR04429 (EC 2.1.1.8), encoded by HNMT.
- H2O + N-methylhistamine + O2 => H+ + H2O2 + methylimidazole-acetaldehyde + NH3 in the cytosol. MAR04430 (EC 1.4.3.4), encoded by AOC1 or MAOB or AOC3 or AOC2 or MAOA.
- H2O + methylimidazole-acetaldehyde + NAD+ => 2 H+ + methylimidazoleacetic acid + NADH in the cytosol. MAR04431 (EC 1.2.1.5), encoded by ALDH3B1 or ALDH3A1 or ALDH3B2 or ALDH1A3.
- H2O + histamine + O2 => H+ + H2O2 + imidazole-4-acetaldehyde + NH3 in the cytosol. MAR08783 (EC 1.4.3.6, 1.4.3.21, 1.4.3.22), encoded by AOC1 or AOC3 or AOC2.
- H2O + imidazole-4-acetaldehyde + NAD+ => 2 H+ + imidazole-4-acetate + NADH in the cytosol. MAR08784 (EC 1.2.1.3), encoded by ALDH3A2 or ALDH2 or ALDH1B1 or ALDH9A1 or ALDH7A1.
- histidine => H+ + NH3 + urocanate in the cytosol. MAR04437 (EC 4.3.1.3), encoded by HAL. PMID 9432011.
- H2O + urocanate => 4-imidazolone-5-propanoate in the cytosol. MAR04712 (EC 4.2.1.49), encoded by UROC1. PMID 14702039. Closed in the default model.
- 4-imidazolone-5-propanoate + H2O => H+ + N-formimino-L-glutamate in the cytosol. MAR04660 (EC 3.5.2.7), encoded by AMDHD1. PMID 13739526, 13914653. Closed in the default model.
- histidine + SAM <=> H+ + SAH + 3-Methylhistidine in the cytosol. Formation of Methyl-Histidine (EC 2.1.1.-), no gene assigned. PMID 21962087.
- acetyl-CoA + S-[2-carboxy-1-(1H-imidazol-4-yl)ethyl]-L-cysteine => CoA + H+ + N-acetyl-S-[2-carboxy-1-(1H-imidazol-4-yl)ethyl]-L-cysteine in the cytosol. MAR05338 (EC 2.3.1.199), encoded by ELOVL5 or ELOVL1 or ELOVL4 or ELOVL3 or ELOVL7 or ELOVL6 or ELOVL2. PMID 8898873, 11669511. Closed in the default model.
- H2O + N-acetyl-S-[2-carboxy-1-(1H-imidazol-4-yl)ethyl]-L-cysteine => acetate + S-[2-carboxy-1-(1H-imidazol-4-yl)ethyl]-L-cysteine in the cytosol. MAR05339 (EC 3.5.1.-), encoded by SIRT2 or SIRT6 or ACER3 or SIRT1 or SIRT5 or OARD1 or ACY3 or MACROD1 or NAAA or SIRT3 or NTAQ1 or NTAN1 or MACROD2 or SIRT7. PMID 11669511, 8898873. Closed in the default model.

Genes: CARNS1, CNDP2, CNDP1, DDC, HDC, HNMT, AOC1, MAOB, AOC3, AOC2, MAOA, ALDH3B1, ALDH3A1, ALDH3B2, ALDH1A3, HAL, FTCD, AMDHD1, UROC1, ELOVL5, ELOVL1, ELOVL4, ELOVL3, ELOVL7, ELOVL6, ELOVL2, SIRT2, SIRT6, ACER3, SIRT1, SIRT5, OARD1, ACY3, MACROD1, NAAA, SIRT3, NTAQ1, NTAN1, MACROD2, SIRT7, ALDH3A2, ALDH2, ALDH1B1, ALDH9A1, ALDH7A1